Organism: Rattus norvegicus
Category: Metabolite Pathway / Metabolic
Propagated by homology from SMP0024638

Summary:
A triglyceride (TG, triacylglycerol, TAG, or triacylglyceride) is an ester derived from glycerol and three fatty acids. Triglycerides are the main constituents of body fat in humans and other animals, as well as vegetable fat. They are also present in the blood to enable the bidirectional transference of adipose fat and blood glucose from the liver, and are a major component of human skin oils. (Wikipedia) De novo biosynthesis of triglycerides is also known as the phosphatidic acid pathway, and it is mainly associated with the liver and adipose tissue. All membrane-localized enzymes are coloured dark green in the image. First, dihydroxyacetone phosphate (or glycerone phosphate) from glycolysis is used by the cytosolic enzyme glycerol-3-phosphate dehydrogenase [NAD(+)] to synthesize sn-glycerol 3-phosphate. Second, the mitochondrial outer membrane enzyme glycerol-3-phosphate acyltransferase esterifies an acyl-group to the sn-1 position of sn-glycerol 3-phosphate to form 1-acyl-sn-glycerol 3-phosphate (lysophosphatidic acid or LPA). The next three steps are localized to the endoplasmic reticulum membrane. The enzyme 1-acyl-sn-glycerol-3-phosphate acyltransferase converts LPA into phosphatidic acid (1,2-diacyl-sn-glycerol 3-phosphate) by esterifying an acyl-group to the sn-2 position of the glycerol backbone. Next, magnesium-dependent phosphatidate phosphatase catalyzes the conversion of phosphatidic acid into diacylglycerol. Last, the enzyme diacylglycerol O-acyltransferase synthesizes triacylglycerol from diacylglycerol and a fatty acyl-CoA.

Proteins:
Glycerol-3-phosphate dehydrogenase [NAD(+)], cytoplasmic (Gpd1, Q5I0F4)

Metabolites:
Adrenoyl-CoA; Coenzyme A; DG(18:3(6Z,9Z,12Z)/22:4(7Z,10Z,13Z,16Z)/0:0); Dihydroxyacetone phosphate; Glycerol 3-phosphate; Hydrogen Ion; LysoPA(18:3(6Z,9Z,12Z)/0:0); NAD; NADH; PA(18:3(6Z,9Z,12Z)/22:4(7Z,10Z,13Z,16Z)); Phosphate; TG(18:3(6Z,9Z,12Z)/22:4(7Z,10Z,13Z,16Z)/18:3(9Z,12Z,15Z)); Water; α-Linolenoyl-CoA; γ-Linolenoyl-CoA

Reactions among these elements:
1. Dihydroxyacetone phosphate + NADH => Glycerol 3-phosphate + NAD; enzyme: Glycerol-3-phosphate dehydrogenase [NAD(+)], cytoplasmic
2. γ-Linolenoyl-CoA + Glycerol 3-phosphate => Coenzyme A + LysoPA(18:3(6Z,9Z,12Z)/0:0); enzyme: Glycerol-3-phosphate acyltransferase (Gpat2)
3. LysoPA(18:3(6Z,9Z,12Z)/0:0) + Adrenoyl-CoA => Coenzyme A + PA(18:3(6Z,9Z,12Z)/22:4(7Z,10Z,13Z,16Z)); enzyme: 1-Acyl-sn-glycerol-3-phosphate acyltransferase
4. PA(18:3(6Z,9Z,12Z)/22:4(7Z,10Z,13Z,16Z)) + Water => DG(18:3(6Z,9Z,12Z)/22:4(7Z,10Z,13Z,16Z)/0:0) + Phosphate; enzyme: Phosphatidate phosphatase
5. DG(18:3(6Z,9Z,12Z)/22:4(7Z,10Z,13Z,16Z)/0:0) + α-Linolenoyl-CoA => TG(18:3(6Z,9Z,12Z)/22:4(7Z,10Z,13Z,16Z)/18:3(9Z,12Z,15Z)) + Coenzyme A; enzyme: Diacylglycerol O-acyltransferase

References:
PMID 15057822, PMID 22673903

Pathway: De Novo Triacylglycerol Biosynthesis TG(18:3(6Z,9Z,12Z)/22:4(7Z,10Z,13Z,16Z)/18:3(9Z,12Z,15Z)) (SMP0173271)